Biosynthesis and degradation of polysaccharides in Clostridium acetobutylicum ATCC 824
Subsystem of Cacetobut_824 (ErlonMendes/Engenharia-Quimica-MATLAB), a genome-scale metabolic model of Clostridium acetobutylicum ATCC 824. It holds 18 reactions and 40 genes.

- H2O + L-Lactate <-> alpha D-Glucose + D-Galactose 6-phosphate in the cytoplasm. 6-phospho-beta-galactosidase, encoded by CAC2963.
- D-Galactose 6-phosphate <-> D-Tagatose 6-phosphate in the cytoplasm. galactose-6-phosphate isomerase, encoded by CAC2953 and CAC2954.
- ATP + D-Tagatose 6-phosphate -> ADP + H+ + D-Tagatose 1,6-biphosphate in the cytoplasm. Tagatose-6-phophate kinase (EC 2.7.1.11, 2.7.1.144, 2.7.1.56), encoded by CAC2951.
- H2O + Maltose -> 2 alpha D-Glucose in the cytoplasm. alpha-glucosidase (EC 3.2.1.20), encoded by CAC2252 or CAC2891.
- H2O + Sucrose 6-phosphate <-> alpha-D-glucose 6-phosphate + D-Fructose in the cytoplasm. beta-fructofuranosidase, encoded by CAC0425.
- H2O + Sucrose -> alpha D-Glucose + D-Fructose in the cytoplasm. sucrose hydrolyzing enzyme (EC 2.4.1.10, 2.4.1.4, 2.4.1.9), encoded by CAC0425.
- H2O + Raffinose -> D-Fructose + Melibiose in the cytoplasm. raffinose hydrolyzing enzyme (EC 3.2.1.26), encoded by CAC0425.
- H2O + Lactose -> alpha D-Glucose + D-Galactose in the cytoplasm. b-galactosidase (EC 3.2.1.108, 3.2.1.23), encoded by CAC2514.
- ATP + H+ + D-Glucose 1-phosphate -> Diphosphate + ADPglucose in the cytoplasm. glucose-1-phosphate adenylyltransferase (EC 2.7.7.27), encoded by CAC2237 or CAC2238.
- Pectate -> 4-(4-Deoxy-alpha-D-gluc-4-enuronosyl)-D-galacturonate in the cytoplasm. pectate lyase, encoded by CAC0812 or CAC0804 or CAC3387 or CAP0056 or CAC1968 or CAC0574.
- H2O + cellobiose -> 2 alpha D-Glucose in the extracellular. beta-glucosidase (cellobiose), encoded by CAC0385 or CAC1405 or CAP0010 or CAC1084 or CAC0182 or CAC1075.
- D-Glucoside -> alpha D-Glucose in the cytoplasm. G_BGCSDS, encoded by CAC0385 or CAC1405 or CAP0010 or CAC1084 or CAC0182 or CAC1075.
- Cellulose -> cellobiose in the cytoplasm. G_CELLS, encoded by CAC0215 or CAC0912 or CAC0825 or CAC0826 or CAC1563 or CAC0214 or CAC0216 or CAC0706 or CAC2556 or CAC3469 or CAC0537 or CAC0917 or CAC0913 or CAC0916.
- H2O + Salicin 6-phosphate -> beta-D-glucose 6-phosphate + 2-(Hydroxymethyl)phenol in the cytoplasm. Salicin 6-phosphate glucohydrolase (EC 3.2.1.86), encoded by CAC0743 or CAC1408.
- H2O + Arbutin 6-phosphate -> beta-D-glucose 6-phosphate + Hydroquinone in the cytoplasm. Arbutin 6-phosphate glucohydrolase (EC 3.2.1.86), encoded by CAC0743 or CAC1408.
- H2O + 1,4-beta-D-Xylan -> D-Xylose in the cytoplasm. xylan 1,4-beta-xylosidase, encoded by CAC3452.
- H2O + 6-Phospho-beta-D-glucosyl-(1,4)-D-glucose -> alpha D-Glucose + alpha-D-glucose 6-phosphate in the cytoplasm. 6-phospho-beta-glucosidase, encoded by CAC0743 or CAC1408.
- H2O + Chloroacetic acid <-> glycogen + Chloride in the cytoplasm. Chloroacetic acid halidohydrolase, encoded by CAC1776.

Genes: CAC2963, CAC2252, CAC2891, CAC0425, CAC2514, CAC2237, CAC2238, CAC2953, CAC2954, CAC0812, CAC0804, CAC3387, CAP0056, CAC1968, CAC0574, CAC0385, CAC1405, CAP0010, CAC1084, CAC0182, CAC1075, CAC0215, CAC0912, CAC0825, CAC0826, CAC1563, CAC0214, CAC0216, CAC0706, CAC2556, CAC3469, CAC0537, CAC0917, CAC0913, CAC0916, CAC0743, CAC1408, CAC3452, CAC2951, CAC1776